Pantothenate and CoA biosynthesis in Vreelandella stevensii S18214
Subsystem of 1177117.3 (emmamglass/ProbioticsAndWomensHealth), a genome-scale metabolic model of Vreelandella stevensii S18214. It holds 16 reactions and 17 genes.
The model file names no subsystems; reactions are grouped by the subsystem or pathway that their identifiers have in BiGG, VMH, KEGG or MetaCyc, so a group may be only a fragment of its pathway.
The model names genes by KEGG entries, such as rub:GBA63_11955. These are probably homologs, not this organism's own genes.

1. Acetolactate Synthase, EC 2.2.1.6
   2 Pyruvate + H+ => CO2 + ALCTT  (cytosol)
   Genes: rub:GBA63_11955 or hhh:CLM76_03015 or hhh:CLM76_03020

2. 2,3-Dihydroxy-3-Methylbutanoate:Nadp+ Oxidoreductase (Isomerizing), EC 1.1.1.86
   ALCTT + NADPH + H+ <=> 2,3-Dihydroxy-isovalerate + NADP  (cytosol)
   Genes: hcs:FF32_03020

3. 2,3-Dihydroxy-3-methylbutanoate hydro-lyase, EC 4.2.1.9
   2,3-Dihydroxy-isovalerate => H2O + 3-Methyl-2-oxobutanoate  (cytosol)
   Genes: hhh:CLM76_18000 or hmd:CTT34_12970

4. 3-CH3-2-OXOBUTANOATE-OH-CH3-XFER-RXN, EC 2.1.2.11
   H2O + 3-Methyl-2-oxobutanoate + 5-10-Methylenetetrahydrofolate <=> Tetrahydrofolate + 2-Dehydropantoate  (cytosol)
   Genes: hhh:CLM76_03585

5. (R)-Pantoate:NADP+ 2-oxidoreductase, EC 1.1.1.169
   NADP + Pantoate <=> 2-Dehydropantoate + NADPH + H+  (cytosol)
   Genes: hhh:CLM76_16315

6. ATP:pantothenate 4'-phosphotransferase, EC 2.7.1.33, 2.7.1.34
   Pantetheine + ATP <=> Phosphopantetheine + ADP + H+  (cytosol)
   Genes: hhh:CLM76_04530

7. Dephospho-CoA nucleotidohydrolase, EC 3.6.1.9
   Dephospho-CoA + H2O <=> Phosphopantetheine + AMP + 2 H+  (cytosol)
   Genes: hhh:CLM76_16445

8. [Acyl-carrier-protein] 4'-pantetheine-phosphohydrolase, EC 3.1.4.14
   H2O + ACP <=> apo-ACP + 2 H+ + Phosphopantetheine  (cytosol)
   Genes: hhh:CLM76_12815

9. Pantetheine-Phosphate Adenylyltransferase, EC 2.7.7.3
   ATP + Phosphopantetheine => PPi + Dephospho-CoA  (cytosol)
   Genes: hhh:CLM76_02675

10. Dephospho-Coa Kinase, EC 2.7.1.24
   ATP + Dephospho-CoA => ADP + CoA + H+  (cytosol)
   Genes: ntt:TAO_1727 or hhh:CLM76_15675

11. CoA:apo-[acyl-carrier-protein] pantetheinephosphotransferase, EC 2.7.8.-, 2.7.8.7
   CoA + apo-ACP <=> Adenosine 3-5-bisphosphate + ACP  (cytosol)
   Genes: hhh:CLM76_16470 or nci:NCTC10296_00707

12. ATP:pantothenate 4'-phosphotransferase, EC 2.7.1.33
   N-Pantothenoylcysteine + ATP <=> (R)-4'-Phosphopantothenoyl-L-cysteine + ADP + H+  (cytosol)
   Genes: hhh:CLM76_04530

13. N-[(R)-4'-Phosphopantothenoyl]-L-cysteine carboxy-lyase, EC 4.1.1.36
   (R)-4'-Phosphopantothenoyl-L-cysteine + H+ => CO2 + Phosphopantetheine  (cytosol)
   Genes: hhh:CLM76_08410

14. ATP:pantothenate 4-phosphotransferase
   H2O [cytosol] + ATP [cytosol] + PAN [extracellular] => ADP [cytosol] + Phosphate [cytosol] + H+ [cytosol] + PAN [cytosol]

15. ATP:pantothenate 4'-phosphotransferase, EC 2.7.1.33
   PAN + ATP <=> 4-phosphopantothenate + ADP + H+  (cytosol)
   Genes: hhh:CLM76_04530

16. (R)-4'-Phosphopantothenate:L-Cysteine Ligase, EC 6.3.2.5
   4-phosphopantothenate + CTP + L-Cysteine => PPi + CMP + 2 H+ + (R)-4'-Phosphopantothenoyl-L-cysteine  (cytosol)
   Genes: hhh:CLM76_08410

Genes: hcs:FF32_03020, hhh:CLM76_16445, hhh:CLM76_18000, hmd:CTT34_12970, rub:GBA63_11955, hhh:CLM76_03015, hhh:CLM76_03020, hhh:CLM76_12815, ntt:TAO_1727, hhh:CLM76_15675, hhh:CLM76_04530, hhh:CLM76_16470, nci:NCTC10296_00707, hhh:CLM76_08410, hhh:CLM76_16315, hhh:CLM76_03585, hhh:CLM76_02675